Organism: Bos taurus
Category: Metabolic

Description:
A triglyceride (TG, triacylglycerol, TAG, or triacylglyceride) is an ester derived from glycerol and three fatty acids. Triglycerides are the main constituents of body fat in humans and other animals, as well as vegetable fat. They are also present in the blood to enable the bidirectional transference of adipose fat and blood glucose from the liver, and are a major component of human skin oils (Wikipedia). De novo biosynthesis of triglycerides is also known as the phosphatidic acid pathway, and it is mainly associated with the liver and adipose tissue. All membrane-localized enzymes are coloured dark green in the image. First, dihydroxyacetone phosphate (or glycerone phosphate) from glycolysis is used by the cytosolic enzyme glycerol-3-phosphate dehydrogenase [NAD(+)] to synthesize sn-glycerol 3-phosphate. Second, the mitochondrial outer membrane enzyme glycerol-3-phosphate acyltransferase esterifies an acyl-group to the sn-1 position of sn-glycerol 3-phosphate to form 1-acyl-sn-glycerol 3-phosphate (lysophosphatidic acid or LPA). The next three steps are localized to the endoplasmic reticulum membrane. The enzyme 1-acyl-sn-glycerol-3-phosphate acyltransferase converts LPA into phosphatidic acid (1,2-diacyl-sn-glycerol 3-phosphate) by esterifying an acyl-group to the sn-2 position of the glycerol backbone. Next, magnesium-dependent phosphatidate phosphatase catalyzes the conversion of phosphatidic acid into diacylglycerol. Last, the enzyme diacylglycerol O-acyltransferase synthesizes triacylglycerol from diacylglycerol and a fatty acyl-CoA.

Reactions:
1. NADH + Dihydroxyacetone phosphate + Hydrogen Ion => NAD + Glycerol 3-phosphate; catalysed by Glycerol-3-phosphate dehydrogenase [NAD(+)], cytoplasmic (GPD1)
2. Decanoyl-CoA + Glycerol 3-phosphate => Coenzyme A + LPA(10:0/0:0); catalysed by Dihydroxyacetone phosphate acyltransferase (GNPAT)
3. Transport: LPA(10:0/0:0) [Mitochondrial Outer Membrane] => LPA(10:0/0:0) [Endoplasmic Reticulum Membrane]
4. Eicosanoyl-CoA + LPA(10:0/0:0) => Coenzyme A + PA(10:0/20:0); catalysed by 1-acyl-sn-glycerol-3-phosphate acyltransferase alpha (AGPAT1)
5. Water + PA(10:0/20:0) => DG(10:0/20:0/0:0) + Phosphate; catalysed by Lipin 1 (LPIN1)
6. DG(10:0/20:0/0:0) + Isooctadecanoyl-CoA => Coenzyme A + TG(10:0/20:0/i-18:0); catalysed by Diacylglycerol O-acyltransferase 1 (DGAT1)

Linked pathways:
Glycolysis via Dihydroxyacetone phosphate

Proteins:
Glycerol-3-phosphate dehydrogenase [NAD(+)], cytoplasmic (GPD1, Q5EA88); Dihydroxyacetone phosphate acyltransferase (GNPAT, A4IF87); Lipin 1 (LPIN1, E1BPE8); Diacylglycerol O-acyltransferase 1 (DGAT1, Q8MK44); 1-acyl-sn-glycerol-3-phosphate acyltransferase alpha (AGPAT1, Q95JH2)

Metabolites:
Coenzyme A; DG(10:0/20:0/0:0); Decanoyl-CoA; Dihydroxyacetone phosphate; Eicosanoyl-CoA; Glycerol 3-phosphate; Hydrogen Ion; Isooctadecanoyl-CoA; LPA(10:0/0:0); NAD; NADH; PA(10:0/20:0); Phosphate; TG(10:0/20:0/i-18:0); Water

Pathway: De Novo Triacylglycerol Biosynthesis TG(10:0/20:0/i-18:0) (SMP0108705, PW109747)